AGORA2 Staphylococcus aureus subsp aureus CIGC128: Inositol phosphate metabolism
Organism: Staphylococcus aureus subsp aureus CIGC128
3 reactions and 1 gene.

- H2O + 1D-myo-inositol 1-phosphate(2-) → myo-inositol + phosphate in the cytosol. Myo-Inositol 1-Phosphatase (EC 3.1.3.25), encoded by DH56_RS11560.
- H2O + 1D-myo-inositol 3-phosphate(2-) → myo-inositol + phosphate in the cytosol. Myo-Inositol 3-Phosphatase (EC 3.1.3.25), encoded by DH56_RS11560.
- H2O + 1D-myo-inositol 4-phosphate(2-) → myo-inositol + phosphate in the cytosol. Myo-Inositol 4-Phosphatase (EC 3.1.3.25), encoded by DH56_RS11560.